# RNA polymerase - Pantoea ananatis AJ13355
KEGG pathway paj03020
Organism: Pantoea ananatis AJ13355 (Prokaryotes > Bacteria > Enterobacteria > Pantoea)
The steps and any description are KEGG's general ones. This genome's genes are matched to them by orthology.
Class: Genetic Information Processing > Transcription

[Genes]
  rpoA (PAJ_2821): DNA-directed RNA polymerase alpha chain RpoA [K03040; EC 2.7.7.6]
  rpoB (PAJ_3376): DNA-directed RNA polymerase beta chain RpoB [K03043; EC 2.7.7.6]
  rpoC (PAJ_3377): DNA-directed RNA polymerase beta' chain RpoC [K03046; EC 2.7.7.6]
  rpoZ (PAJ_3140): DNA-directed RNA polymerase omega chain RpoZ [K03060; EC 2.7.7.6]
